A KEGG organism pathway
Organism: Halomicrobium mukohataei JP60 (Prokaryotes > Archaea > Methanobacteriota > Halomicrobium)
Derived from the reference map by orthology, which does not show that the pathway is active here.

Reactions
- D-Glucose 1-phosphate <=> D-Glucose 6-phosphate (R08639, EC 5.4.2.2). Catalysed by phosphomannomutase / phosphoglucomutase: glmM (E5139_07440).
- D-Glucose => D-Glucose 6-phosphate. ATP + D-Glucose <=> ADP + D-Glucose 6-phosphate (R00299, EC 2.7.1.2). Catalysed by glucokinase: E5139_13425, E5139_15695.
- D-Glucose 6-phosphate <=> D-Fructose 6-phosphate (R00771, EC 5.3.1.9). Catalysed by glucose-6-phosphate isomerase: E5139_09750.
- Starch <=> Dextrin + Maltose (R02112, EC 3.2.1.133). Catalysed by cyclomaltodextrinase / maltogenic alpha-amylase / neopullulanase: E5139_04340.
- Dextrin => D-Glucose. Dextrin + H2O <=> D-Glucose + Dextrin (R01791, EC 3.2.1.10). Catalysed by oligo-1,6-glucosidase: E5139_03575, E5139_03580, E5139_14445.
- Starch <=> Cyclomaltodextrin (R11260, EC 2.4.1.19). Catalysed by cyclomaltodextrin glucanotransferase: E5139_04345.
- Cyclomaltodextrin => Maltodextrin. Cyclomaltodextrin + H2O <=> Maltodextrin (R03122, EC 3.2.1.54). Catalysed by cyclomaltodextrinase / maltogenic alpha-amylase / neopullulanase: E5139_04340.
- Maltodextrin => Maltose. Maltodextrin + H2O <=> Maltose (R11262, EC 3.2.1.133). Catalysed by cyclomaltodextrinase / maltogenic alpha-amylase / neopullulanase: E5139_04340.
- Sucrose => D-Glucose + D-Fructose. Sucrose + H2O <=> D-Fructose + D-Glucose (R00801, EC 3.2.1.10, 3.2.1.26). Catalysed by oligo-1,6-glucosidase: E5139_03575, E5139_03580, E5139_14445; beta-fructofuranosidase: E5139_12810.
- Sucrose 6-phosphate => D-Fructose + D-Glucose 6-phosphate. Sucrose 6-phosphate + H2O <=> D-Fructose + D-Glucose 6-phosphate (R03921, EC 3.2.1.26). Catalysed by beta-fructofuranosidase: E5139_12810.
- Isomaltose => D-Glucose. Isomaltose + H2O <=> alpha-D-Glucose + D-Glucose (R01718, EC 3.2.1.10). Catalysed by oligo-1,6-glucosidase: E5139_03575, E5139_03580, E5139_14445.
- Sucrose => Levan + D-Glucose. D-Glucose + Levan <=> Sucrose + Levan (R05140, EC 2.4.1.10). Catalysed by levansucrase: E5139_12805.

The pathway described above: Starch and sucrose metabolism - Halomicrobium mukohataei JP60
KEGG pathway halz00500
Class: Metabolism > Carbohydrate metabolism
